JB_bin_12_pep (JianfengLiu1/Biohydrogen_GEMs_iMeta): Glutamate metabolism
Organism: an organism or community that the file does not name
4 reactions and 3 genes.
The model file names no subsystems; reactions are grouped by the subsystem or pathway that their identifiers have in BiGG, VMH, KEGG or MetaCyc, so a group may be only a fragment of its pathway.

reaction | equation | compartment | EC | gene rule | PMID
Glutamine synthetase | ATP + L-Glutamate + Ammonium -> ADP + L-Glutamine + H+ + Phosphate | cytosol | 6.3.1.2 | JB_bin_12_GM000885 | -
Glutamate dehydrogenase  NAD | L-Glutamate + H2O + NAD+ <-> 2-Oxoglutarate + H+ + NADH + Ammonium | cytosol | 1.4.1.2, 1.4.1.3, 1.4.1.4 | JB_bin_12_GM000688 | -
Glutamate dehydrogenase (NADP) | L-Glutamate + H2O + NADP+ <-> 2-Oxoglutarate + H+ + NADPH + Ammonium | cytosol | 1.4.1.13, 1.4.1.3, 1.4.1.4 | JB_bin_12_GM000688 | -
UDP N acetylglucosamine diphosphorylase | N-Acetyl-D-glucosamine 1-phosphate + H+ + UTP <-> Diphosphate + UDP-N-acetyl-D-galactosamine | cytosol | 2.7.7.23 | JB_bin_12_GM000126 | -